One subsystem of Path2Models BMID000000140326, a genome-scale metabolic model of Kosmotoga olearia (strain TBF 19.5.1): 17 reactions and 20 genes.
The model assigns no subsystems; reactions are grouped by the KEGG pathway of their KEGG reaction, so a group may be only a fragment of its pathway. Arrows are two-way because the pipeline did not curate directions.

1. Acetyl-CoA:acetyl-CoA C-acetyltransferase, EC 2.3.1.16, 2.3.1.9
   CoA + acetoacetyl-CoA(4-) <-> 2 acetyl-CoA(4-)  (intracellular)
   Genes: Kole_0598

2. 1-Deoxy-D-xylulose-5-phosphate pyruvate-lyase (carboxylating), EC 2.2.1.7
   H(+) + pyruvate + D-glyceraldehyde 3-phosphate <-> CO(2) + 1-deoxy-D-xylulose 5-phosphate(2-)  (intracellular)
   Genes: Kole_2112 or MetaCyc_GHRV_2166_MONOMER

3. 1-Deoxy-D-xylulose-5-phosphate isomeroreductase, EC 1.1.1.267
   H(+) + NADPH + 1-deoxy-D-xylulose 5-phosphate(2-) <-> 2-C-methyl-D-erythritol 4-phosphate(2-) + NADP(+)  (intracellular)
   Genes: Kole_0909 or MetaCyc_GHRV_931_MONOMER

4. CTP: 2-C-Methyl-D-erythritol 4-phosphate cytidylyltransferase, EC 2.7.7.60
   H(+) + diphosphate(3-) + 4-CDP-2-C-methyl-D-erythritol(2-) <-> H(+) + 2-C-methyl-D-erythritol 4-phosphate(2-) + CTP(3-)  (intracellular)
   Genes: Kole_1785 or MetaCyc_GHRV_1833_MONOMER

5. dimethyallyl diphosphate:NADP+ oxidoreductase, EC 1.17.1.2
   Dimethylallyl diphosphate + H2O + NADP(+) <-> H(+) + NADPH + 1-hydroxy-2-methyl-2-(E)-butenyl 4-diphosphate  (intracellular)
   Genes: Kole_0213 or MetaCyc_GHRV_222_MONOMER

6. (E)-4-hydroxy-3-methylbut-2-en-1-yl-diphosphate:oxidized ferredoxin oxidoreductase (hydrating), EC 1.17.7.1
   H(+) + 2-C-methyl-D-erythritol 2,4-cyclic diphosphate(2-) + 2 reduced ferredoxin <-> 2 oxidized ferredoxin + H2O + 1-hydroxy-2-methyl-2-(E)-butenyl 4-diphosphate  (intracellular)
   Genes: Kole_0911 or MetaCyc_GHRV_933_MONOMER

7. R08210, EC 1.17.1.2
   Dimethylallyl diphosphate + H2O + NAD(+) <-> H(+) + NADH(2-) + 1-hydroxy-2-methyl-2-(E)-butenyl 4-diphosphate  (intracellular)
   Genes: Kole_0213

8. isopentenyl-diphosphate:NAD(P)+ oxidoreductase, EC 1.17.1.2
   H2O + NADP(+) + Isopentenyl diphosphate <-> H(+) + NADPH + 1-hydroxy-2-methyl-2-(E)-butenyl 4-diphosphate  (intracellular)
   Genes: Kole_0213 or MetaCyc_GHRV_222_MONOMER

9. isopentenyl-diphosphate:NAD+ oxidoreductase, EC 1.17.1.2
   H2O + NAD(+) + Isopentenyl diphosphate <-> H(+) + NADH(2-) + 1-hydroxy-2-methyl-2-(E)-butenyl 4-diphosphate  (intracellular)
   Genes: Kole_0213

10. ATP:4-(Cytidine 5'-diphospho)-2-C-methyl-D-erythritol 2-phosphotransferase, EC 2.7.1.148
   H(+) + 4-CDP-2-C-methyl-D-erythritol 2-phosphate + ADP <-> 4-CDP-2-C-methyl-D-erythritol(2-) + ATP  (intracellular)
   Genes: Kole_1589 or MetaCyc_GHRV_1626_MONOMER

11. 2-Phospho-4-(cytidine 5'-diphospho)-2-C-methyl-D-erythritol CMP-lyase (cyclizing), EC 4.6.1.12
   4-CDP-2-C-methyl-D-erythritol 2-phosphate <-> 2-C-methyl-D-erythritol 2,4-cyclic diphosphate(2-) + CMP  (intracellular)
   Genes: Kole_1867 or MetaCyc_GHRV_1918_MONOMER

12. Isopentenyl-diphosphate delta3-delta2-isomerase, EC 5.3.3.2
   Dimethylallyl diphosphate <-> Isopentenyl diphosphate  (intracellular)

13. GPPSYN-RXN, EC 2.5.1.1, 2.5.1.10, 2.5.1.29
   Dimethylallyl diphosphate + Isopentenyl diphosphate <-> Geranyl diphosphate + diphosphate(3-)  (intracellular)
   Genes: Kole_1441

14. Geranyl-diphosphate:isopentenyl-diphosphate geranyltrans-transferase, EC 2.5.1.1, 2.5.1.10, 2.5.1.29
   Geranyl diphosphate + Isopentenyl diphosphate <-> diphosphate(3-) + Farnesyl diphosphate  (intracellular)
   Genes: Kole_1441

15. (2E,6E)-farnesyl-diphosphate:isopentenyl-diphosphate cistransferase (adding 8 isopentenyl units), EC 2.5.1.31
   Farnesyl diphosphate + 8 Isopentenyl diphosphate <-> 8 diphosphate(3-) + Undecaprenyl diphosphate  (intracellular)
   Genes: Kole_1608 or MetaCyc_GHRV_1645_MONOMER

16. trans,trans-Farnesyl-diphosphate:isopentenyl-diphosphate farnesyltranstransferase, EC 2.5.1.29
   Farnesyl diphosphate + Isopentenyl diphosphate <-> diphosphate(3-) + Geranylgeranyl diphosphate  (intracellular)
   Genes: Kole_1441

17. (2E,6E)-farnesyl-diphosphate:isopentenyl-diphosphate farnesyltranstransferase (adding 4 isopentenyl units), EC 2.5.1.30
   Farnesyl diphosphate + 4 Isopentenyl diphosphate <-> 4 diphosphate(3-) + all-trans-Heptaprenyl diphosphate  (intracellular)
   Genes: Kole_1691 or MetaCyc_GHRV_1735_MONOMER

Genes: Kole_0598, Kole_2112, MetaCyc_GHRV_2166_MONOMER, Kole_0909, MetaCyc_GHRV_931_MONOMER, Kole_1785, MetaCyc_GHRV_1833_MONOMER, Kole_1589, MetaCyc_GHRV_1626_MONOMER, Kole_1867, MetaCyc_GHRV_1918_MONOMER, Kole_0911, MetaCyc_GHRV_933_MONOMER, Kole_0213, MetaCyc_GHRV_222_MONOMER, Kole_1441, Kole_1608, MetaCyc_GHRV_1645_MONOMER, Kole_1691, MetaCyc_GHRV_1735_MONOMER

Subsystem: Terpenoid backbone biosynthesis